Path2Models BMID000000141207: Pyruvate metabolism
Organism: Prochlorococcus marinus subsp. pastoris (strain CCMP1986 / MED4)
24 reactions and 21 genes.
The model assigns no subsystems; reactions are grouped by the KEGG pathway of their KEGG reaction, so a group may be only a fragment of its pathway. Arrows are two-way because the pipeline did not curate directions.

1. (S)-malate hydro-lyase (fumarate-forming), EC 4.2.1.2
   H2O + fumarate(2-) ⇌ (S)-malate  (intracellular)
   Genes: PMM1466

2. (S)-Malate:(acceptor) oxidoreductase, EC 1.1.5.4, 1.1.99.16
   H(+) + FAD + (S)-malate ⇌ H(+) + FADH2 + oxaloacetate  (intracellular)
   Genes: PMM0419

3. phosphate:oxaloacetate carboxy-lyase (adding phosphate;phosphoenolpyruvate-forming), EC 4.1.1.31
   H(+) + oxaloacetate + phosphate ⇌ CO(2) + H2O + phosphoenolpyruvate  (intracellular)
   Genes: PMM1575

4. pyruvate:thiamin diphosphate acetaldehydetransferase (decarboxylating), EC 1.2.4.1, 2.2.1.6, 4.1.1.1
   H(+) + H(+) + pyruvate + Thiamine diphosphate ⇌ CO(2) + 2-Hydroxyethyl-ThPP  (intracellular)
   Genes: PMM0930 or PMM1229 or PMM1288 or PMM0526 or PMM1154 or PMM0405 or PMM1298

5. R03270, EC 1.2.4.1
   H(+) + [Dihydrolipoyllysine-residue acetyltransferase] S-acetyldihydrolipoyllysine + Thiamine diphosphate ⇌ 2-Hydroxyethyl-ThPP + Enzyme N6-(lipoyl)lysine  (intracellular)
   Genes: PMM0930 or PMM1229 or PMM1288 or PMM0405 or PMM1298

6. enzyme N6-(dihydrolipoyl)lysine:NAD+ oxidoreductase, EC 1.8.1.4
   H(+) + NADH(2-) + Enzyme N6-(lipoyl)lysine ⇌ dihydrolipoylprotein + NAD(+)  (intracellular)
   Genes: PMM1298 or PMM0405 or PMM0930 or PMM1229 or PMM1288

7. acetyl-CoA:enzyme N6-(dihydrolipoyl)lysine S-acetyltransferase, EC 2.3.1.12
   dihydrolipoylprotein + acetyl-CoA(4-) ⇌ CoA + [Dihydrolipoyllysine-residue acetyltransferase] S-acetyldihydrolipoyllysine  (intracellular)
   Genes: PMM0405 or PMM0930 or PMM1229 or PMM1288 or PMM1298

8. Acetaldehyde:NAD+ oxidoreductase, EC 1.17.1.4, 1.2.1.18, 1.2.1.19, 1.2.1.21, 1.2.1.22, 1.2.1.24, 1.2.1.28, 1.2.1.3, 1.2.1.31, 1.2.1.32, 1.2.1.36, 1.2.1.39, 1.2.1.41, 1.2.1.46, 1.2.1.47, 1.2.1.48, 1.2.1.5, 1.2.1.69, 1.2.1.8, 1.5.1.12
   H2O + acetaldehyde + NAD(+) ⇌ 2 H(+) + NADH(2-) + acetate  (intracellular)
   Genes: PMM0331

9. ATP:acetate adenylyltransferase, EC 6.2.1.1
   H(+) + acetate + ATP ⇌ diphosphate(3-) + acetyl AMP  (intracellular)
   Genes: PMM0619

10. acetyl adenylate:CoA acetyltransferase, EC 6.2.1.1
   H(+) + AMP + acetyl-CoA(4-) ⇌ CoA + acetyl AMP  (intracellular)
   Genes: PMM0619

11. Acetaldehyde:NADP+ oxidoreductase, EC 1.2.1.3, 1.2.1.4, 1.2.1.5
   H2O + NADP(+) + acetaldehyde ⇌ 2 H(+) + acetate + NADPH  (intracellular)
   Genes: PMM0331

12. Acetate:CoA ligase (ADP-forming), EC 6.2.1.13
   CoA + acetate + ATP ⇌ acetyl-CoA(4-) + ADP + phosphate  (intracellular)
   Genes: PMM0619

13. acetyl-CoA:3-methyl-2-oxobutanoate C-acetyltransferase (thioester-hydrolysing, carboxymethyl-forming), EC 2.3.3.13, 4.1.3.12
   H2O + acetyl-CoA(4-) + 3-methyl-2-oxobutanoate ⇌ H(+) + CoA + (2S)-2-isopropylmalate(2-)  (intracellular)
   Genes: PMM1066

14. Acetyl-CoA:carbon-dioxide ligase (ADP-forming), EC 6.4.1.2
   H(+) + malonyl-CoA(5-) + ADP + phosphate ⇌ acetyl-CoA(4-) + ATP + bicarbonate  (intracellular)
   Genes: PMM0027 or PMM0060 or PMM0534 or PMM0784

15. Acetyl-CoA:formate C-acetyltransferase, EC 1.97.1.4, 2.3.1.54
   CoA + pyruvate ⇌ acetyl-CoA(4-) + formate  (intracellular)
   Genes: PMM0405 or PMM0930 or PMM1229 or PMM1288 or PMM1298

16. pyruvate:ferredoxin 2-oxidoreductase (CoA-acetylating), EC 1.2.7.-, 1.2.7.1
   H(+) + CO(2) + reduced ferredoxin + acetyl-CoA(4-) ⇌ CoA + oxidized ferredoxin + pyruvate  (intracellular)
   Genes: PMM0405 or PMM0930 or PMM1229 or PMM1288 or PMM1298

17. ATP:pyruvate 2-O-phosphotransferase, EC 2.7.1.40
   pyruvate + ATP ⇌ H(+) + ADP + phosphoenolpyruvate  (intracellular)
   Genes: PMM0912 or PMM0046

18. NTP:pyruvate O2-phosphotransferase, EC 2.7.1.40
   pyruvate + ribonucleoside triphosphate ⇌ ribonucleoside diphosphate + phosphoenolpyruvate  (intracellular)
   Genes: PMM0912

19. ATP:oxaloacetate carboxy-lyase (transphosphorylating;phosphoenolpyruvate-forming), EC 4.1.1.49
   CO(2) + ADP + phosphoenolpyruvate ⇌ ATP + oxaloacetate  (intracellular)
   Genes: PMM1575

20. GTP:oxaloacetate carboxy-lyase (adding GTP;phosphoenolpyruvate-forming), EC 4.1.1.32
   H(+) + oxaloacetate + GTP ⇌ CO(2) + GDP(2-) + phosphoenolpyruvate  (intracellular)
   Genes: PMM1575

21. ITP:oxaloacetate carboxy-lyase (adding ITP; phosphoenolpyruvate-forming), EC 4.1.1.32, 4.1.1.49
   H(+) + CO(2) + phosphoenolpyruvate + IDP ⇌ ITP(3-) + oxaloacetate  (intracellular)
   Genes: PMM1575

22. ATP:pyruvate,water phosphotransferase, EC 2.7.9.2
   H2O + pyruvate + ATP ⇌ 2 H(+) + AMP + phosphoenolpyruvate + phosphate  (intracellular)
   Genes: PMM0912

23. (R)-S-Lactoylglutathione methylglyoxal-lyase (isomerizing), EC 4.4.1.5
   methylglyoxal + glutathione ⇌ (R)-S-lactoylglutathionate(1-)  (intracellular)
   Genes: PMM0653

24. (R)-S-Lactoylglutathione hydrolase, EC 3.1.2.6
   H(+) + (R)-lactate + glutathione ⇌ (R)-S-lactoylglutathionate(1-) + H2O  (intracellular)
   Genes: PMM0559